17428 (SBRG/Pseudomonas_putida_GEMs): Histidine metabolism
Organism: an organism or community that the file does not name
18 reactions and 18 genes.
The model file names no subsystems; reactions are grouped by the subsystem or pathway that their identifiers have in BiGG, VMH, KEGG or MetaCyc, so a group may be only a fragment of its pathway.

1. phosphoribosylpyrophosphate synthetase, EC 2.7.6.1
   ATP + Alpha-D-Ribose 5-phosphate <=> AMP + H+ + 5-Phospho-alpha-D-ribose 1-diphosphate  (cytosol)
   Genes: PP_0722

2. ATP phosphoribosyltransferase, EC 2.4.2.17
   ATP + 5-Phospho-alpha-D-ribose 1-diphosphate => Diphosphate + 1-(5-Phosphoribosyl)-ATP  (cytosol)
   Genes: PP_0965 and PP_4890

3. phosphoribosyl ATP pyrophosphatase, EC 3.6.1.31
   H2O + 1-(5-Phosphoribosyl)-ATP => H+ + Diphosphate + 1-(5-Phosphoribosyl)-AMP  (cytosol)
   Genes: PP_5015 or 12633_05137

4. phosphoribosyl AMP cyclohydrolase, EC 3.5.4.19
   H2O + 1-(5-Phosphoribosyl)-AMP => 1-(5-Phosphoribosyl)-5-[(5-phosphoribosylamino)methylideneamino]imidazole-4-carboxamide  (cytosol)
   Genes: PP_5014

5. 1 5 phosphoribosyl 5 5 phosphoribosylamino methylideneamino imidazole 4 carboxamide isomerase, EC 5.3.1.16
   1-(5-Phosphoribosyl)-5-[(5-phosphoribosylamino)methylideneamino]imidazole-4-carboxamide <=> 5-[(5-phospho-1-deoxyribulos-1-ylamino)methylideneamino]-1-(5-phosphoribosyl)imidazole-4-carboxamide  (cytosol)
   Genes: 12633_00322

6. Imidazole glycerol 3 phosphate synthase, EC 2.4.2.-, 4.1.3.-, 4.3.2.
   L-Glutamine + 5-[(5-phospho-1-deoxyribulos-1-ylamino)methylideneamino]-1-(5-phosphoribosyl)imidazole-4-carboxamide => 5-Amino-1-(5-Phospho-D-ribosyl)imidazole-4-carboxamide + D-erythro-1-(Imidazol-4-yl)glycerol 3-phosphate + L-Glutamate + H+  (cytosol)
   Genes: PP_0293 and PP_0290

7. imidazoleglycerol phosphate dehydratase, EC 4.2.1.19
   D-erythro-1-(Imidazol-4-yl)glycerol 3-phosphate => H2O + 3-(Imidazol-4-yl)-2-oxopropyl phosphate  (cytosol)
   Genes: PP_0289

8. histidinol phosphate transaminase, EC 2.6.1.9
   L-Glutamate + 3-(Imidazol-4-yl)-2-oxopropyl phosphate => 2-Oxoglutarate + L-Histidinol phosphate  (cytosol)
   Genes: PP_0967

9. histidinol phosphatase, EC 3.1.3.15
   H2O + L-Histidinol phosphate => L-Histidinol + Phosphate  (cytosol)
   Genes: PP_0059

10. histidinol dehydrogenase, EC 1.1.1.23
   H2O + L-Histidinol + 2 NAD+ => 3 H+ + L-Histidine + 2 NADH  (cytosol)
   Genes: PP_0966

11. histidase, EC 4.3.1.3
   L-Histidine => Ammonium + Urocanate  (cytosol)
   Genes: PP_5032

12. urocanase, EC 4.2.1.49
   H2O + Urocanate => 4-Imidazolone-5-propanoate  (cytosol)
   Genes: PP_5033

13. imidazolonepropionase, EC 3.5.2.7
   4-Imidazolone-5-propanoate + H2O => N-Formimidoyl-L-glutamate + H+  (cytosol)
   Genes: 12633_05152

14. N formimino L glutamate inimohydrolase, EC 3.5.3.13
   N-Formimidoyl-L-glutamate + H2O + H+ => N-Formyl-L-glutamate + Ammonium  (cytosol)
   Genes: PP_5036

15. N Formyl L glutamate amidohydrolase, EC 3.5.1.68
   N-Formyl-L-glutamate + H2O => Formate + L-Glutamate  (cytosol)
   Genes: PP_5029

16. Histidinol dehydrogenase, cytosol, EC 1.1.1.23
   H2O + L-Histidinol + 2 NAD+ => 3 H+ + L-Histidine + 2 NADH  (cytosol)
   Genes: PP_0966

17. 1-(5-phosphoribosyl)-5-[(5-phosphoribosylamino)methylideneamino]imidazole-4-carboxamide isomerase,, EC 5.3.1.16
   1-(5-Phosphoribosyl)-5-[(5-phosphoribosylamino)methylideneamino]imidazole-4-carboxamide => 5-[(5-phospho-1-deoxyribulos-1-ylamino)methylideneamino]-1-(5-phosphoribosyl)imidazole-4-carboxamide  (cytosol)
   Genes: PP_0293

18. Phosphoribosyl-AMP cyclohydrolase,, EC 3.5.4.19
   H2O + 1-(5-Phosphoribosyl)-AMP => 1-(5-Phosphoribosyl)-5-[(5-phosphoribosylamino)methylideneamino]imidazole-4-carboxamide  (cytosol)
   Genes: PP_5014

Genes: PP_0965, PP_4890, PP_5036, PP_5032, PP_0966, PP_0059, PP_0967, PP_0293, PP_0290, PP_0289, 12633_05152, PP_5029, PP_5014, PP_5015, 12633_05137, 12633_00322, PP_0722, PP_5033